Pentose phosphate pathway in Acetobacter pasteurianus IFO 3283-01-42C
Subsystem of Path2Models BMID000000141666, a genome-scale metabolic model of Acetobacter pasteurianus IFO 3283-01-42C. It holds 22 reactions and 32 genes.
The model assigns no subsystems; reactions are grouped by the KEGG pathway of their KEGG reaction, so a group may be only a fragment of its pathway. Arrows are two-way because the pipeline did not curate directions.

1. D-fructose-1,6-bisphosphate D-glyceraldehyde-3-phosphate-lyase (glycerone-phosphate-forming), EC 4.1.2.13
   D-fructofuranose 1,6-bisphosphate(4-) ⇌ D-glyceraldehyde 3-phosphate + glycerone phosphate  (intracellular)
   Genes: APA42C_02600 or MetaCyc_GI0T_260_MONOMER

2. Sedoheptulose-7-phosphate:D-glyceraldehyde-3-phosphate glycolaldehyde transferase, EC 2.2.1.1
   sedoheptulose 7-phosphate(2-) + D-glyceraldehyde 3-phosphate ⇌ D-xylulose 5-phosphate(2-) + D-ribose 5-phosphate  (intracellular)
   Genes: APA42C_00390 or APA42C_23110 or MetaCyc_GI0T_39_MONOMER or MetaCyc_GI0T_2315_MONOMER

3. ATP:D-ribose-5-phosphate diphosphotransferase, EC 2.7.6.1
   H(+) + AMP + 5-phosphoribosyl diphosphate ⇌ ATP + D-ribose 5-phosphate  (intracellular)
   Genes: APA42C_04120 or MetaCyc_GI0T_412_MONOMER

4. D-ribose-5-phosphate aldose-ketose-isomerase, EC 5.3.1.20, 5.3.1.6
   D-ribulose 5-phosphate(2-) ⇌ D-ribose 5-phosphate  (intracellular)
   Genes: APA42C_23160 or MetaCyc_GI0T_2320_MONOMER

5. D-Ribose 1,5-phosphomutase, EC 5.4.2.2, 5.4.2.7
   alpha-D-ribose 1-phosphate(2-) ⇌ D-ribose 5-phosphate  (intracellular)
   Genes: APA42C_15810

6. D-Ribulose-5-phosphate 3-epimerase, EC 5.1.3.1
   D-xylulose 5-phosphate(2-) ⇌ D-ribulose 5-phosphate(2-)  (intracellular)
   Genes: APA42C_08750 or MetaCyc_GI0T_875_MONOMER

7. 6-phospho-D-gluconate:NADP+ 2-oxidoreductase (decarboxylating), EC 1.1.1.-, 1.1.1.44
   CO(2) + D-ribulose 5-phosphate(2-) + NADPH ⇌ 6-phosphonatooxy-D-gluconate + NADP(+)  (intracellular)
   Genes: APA42C_23130 or MetaCyc_GI0T_2317_MONOMER

8. 6-Phospho-D-glucono-1,5-lactone lactonohydrolase, EC 3.1.1.31
   H2O + 6-O-phosphono-D-glucono-1,5-lactone ⇌ H(+) + 6-phosphonatooxy-D-gluconate  (intracellular)
   Genes: APA42C_23150 or MetaCyc_GI0T_2319_MONOMER

9. ATP:D-Gluconate 6-phosphotransferase, EC 2.7.1.12
   H(+) + 6-phosphonatooxy-D-gluconate + ADP ⇌ ATP + D-gluconate  (intracellular)
   Genes: APA42C_23170 or MetaCyc_GI0T_2321_MONOMER

10. D-Glucono-1,5-lactone lactonohydrolase, EC 3.1.1.17
   H2O + D-glucono-1,5-lactone ⇌ H(+) + D-gluconate  (intracellular)
   Genes: APA42C_06170 or MetaCyc_GI0T_61_MONOMER or MetaCyc_GI0T_617_MONOMER or MetaCyc_GI0T_1678_MONOMER

11. D-glucose-6-phosphate:NADP+ 1-oxidoreductase, EC 1.1.1.49
   H(+) + 6-O-phosphono-D-glucono-1,5-lactone + NADPH ⇌ NADP(+) + beta-D-glucose 6-phosphate(2-)  (intracellular)
   Genes: APA42C_18870 or MetaCyc_GI0T_1889_MONOMER

12. alpha-D-Glucose 6-phosphate ketol-isomerase, EC 5.1.3.15, 5.3.1.9
   alpha-D-glucose 6-phosphate(2-) ⇌ beta-D-glucose 6-phosphate(2-)  (intracellular)
   Genes: APA42C_23120

13. D-glyceraldehyde 3-phosphate:NADP+ oxidoreductase, EC 1.2.1.9
   H2O + NADP(+) + D-glyceraldehyde 3-phosphate ⇌ 2 H(+) + 3-phospho-D-glycerate + NADPH  (intracellular)
   Genes: MetaCyc_GI0T_38_MONOMER

14. D-Fructose 6-phosphate:D-glyceraldehyde-3-phosphate glycolaldehyde transferase, EC 2.2.1.1
   D-xylulose 5-phosphate(2-) + D-erythrose 4-phosphate(2-) ⇌ D-glyceraldehyde 3-phosphate + beta-D-fructofuranose 6-phosphate(2-)  (intracellular)
   Genes: APA42C_00390 or APA42C_23110 or MetaCyc_GI0T_39_MONOMER or MetaCyc_GI0T_2315_MONOMER

15. sedoheptulose-7-phosphate:D-glyceraldehyde-3-phosphate glyceronetransferase, EC 2.2.1.2
   D-erythrose 4-phosphate(2-) + beta-D-fructofuranose 6-phosphate(2-) ⇌ sedoheptulose 7-phosphate(2-) + D-glyceraldehyde 3-phosphate  (intracellular)
   Genes: APA42C_23120 or MetaCyc_GI0T_2316_MONOMER

16. D-Fructose-1,6-bisphosphate 1-phosphohydrolase, EC 3.1.3.11
   H2O + D-fructofuranose 1,6-bisphosphate(4-) ⇌ beta-D-fructofuranose 6-phosphate(2-) + phosphate  (intracellular)
   Genes: APA42C_21350 or MetaCyc_GI0T_2137_MONOMER

17. alpha-D-Glucose 6-phosphate ketol-isomerase, EC 5.3.1.9
   beta-D-fructofuranose 6-phosphate(2-) ⇌ alpha-D-glucose 6-phosphate(2-)  (intracellular)
   Genes: APA42C_23120

18. ATP:D-fructose-6-phosphate 1-phosphotransferase, EC 2.7.1.11
   H(+) + D-fructofuranose 1,6-bisphosphate(4-) + ADP ⇌ ATP + beta-D-fructofuranose 6-phosphate(2-)  (intracellular)
   Genes: APA42C_21350

19. ADP:D-fructose-6-phosphate 1-phosphotransferase, EC 2.7.1.146
   H(+) + AMP + D-fructofuranose 1,6-bisphosphate(4-) ⇌ ADP + beta-D-fructofuranose 6-phosphate(2-)  (intracellular)
   Genes: APA42C_21350

20. D-glucose:ubiquinone oxidoreductase, EC 1.1.5.2
   D-glucono-1,5-lactone + Ubiquinol ⇌ D-glucopyranose + Ubiquinone  (intracellular)
   Genes: APA42C_06330 or APA42C_14620

21. D-glucose:acceptor 1-oxidoreductase, EC 1.1.99.10, 1.1.99.35
   AH2 + D-glucono-1,5-lactone ⇌ D-glucopyranose + an oxidized electron acceptor  (intracellular)
   Genes: APA42C_06330 or APA42C_14620

22. ATP:2-dehydro-3-deoxy-D-gluconate 6-phosphotransferase, EC 2.7.1.45
   H(+) + 2-dehydro-3-deoxy-6-phosphonato-D-gluconate(3-) + ADP ⇌ ATP + 2-dehydro-3-deoxy-D-gluconate  (intracellular)

Genes: APA42C_02600, MetaCyc_GI0T_260_MONOMER, APA42C_21350, MetaCyc_GI0T_2137_MONOMER, APA42C_23120, APA42C_04120, MetaCyc_GI0T_412_MONOMER, APA42C_00390, APA42C_23110, MetaCyc_GI0T_39_MONOMER, MetaCyc_GI0T_2315_MONOMER, APA42C_23160, MetaCyc_GI0T_2320_MONOMER, APA42C_08750, MetaCyc_GI0T_875_MONOMER, APA42C_23130, MetaCyc_GI0T_2317_MONOMER, APA42C_23150, MetaCyc_GI0T_2319_MONOMER, APA42C_18870, MetaCyc_GI0T_1889_MONOMER, APA42C_23170, MetaCyc_GI0T_2321_MONOMER, APA42C_06170, MetaCyc_GI0T_61_MONOMER, MetaCyc_GI0T_617_MONOMER, MetaCyc_GI0T_1678_MONOMER, APA42C_06330, APA42C_14620, MetaCyc_GI0T_2316_MONOMER, APA42C_15810, MetaCyc_GI0T_38_MONOMER